Nitrogen cycle - Mesorhizobium ciceri CC1192
KEGG pathway mcic01310
Organism: Mesorhizobium ciceri CC1192 (Prokaryotes > Bacteria > Alphaproteobacteria > Mesorhizobium)
Derived from the reference map by orthology, which does not show that the pathway is active here.
Class: Pathway map

Assimilatory nitrate reduction, nitrate => ammonia (module M00531, complete in this genome)
1. Nitrate => Nitrite. Nitrite + Acceptor + H2O <=> Nitrate + Reduced acceptor (R00798, EC 1.7.99.-). Catalysed by assimilatory nitrate reductase catalytic subunit: A4R28_14390.
2. Nitrite => Ammonia. Ammonia + 3 NAD+ + 2 H2O <=> Nitrite + 3 NADH + 3 H+ (R00787, EC 1.7.1.4). Catalysed by nitrite reductase [NAD(P)H] small subunit: A4R28_14395; nitrite reductase [NAD(P)H] large subunit: A4R28_14400. Alternatively: Ammonia + 3 NADP+ + 2 H2O <=> Nitrite + 3 NADPH + 3 H+ (R00789, EC 1.7.1.4). Catalysed by nitrite reductase [NAD(P)H] small subunit: A4R28_14395; nitrite reductase [NAD(P)H] large subunit: A4R28_14400.

Further reactions
  Nitrogen => Ammonia. 16 ATP + Nitrogen + 8 Reduced ferredoxin + 8 H+ + 16 H2O <=> 16 Orthophosphate + 16 ADP + 8 Oxidized ferredoxin + 2 Ammonia + Hydrogen (R05185, EC 1.18.6.1). Catalysed by nitrogenase molybdenum-iron protein alpha chain: A4R28_21930; nitrogenase iron protein NifH: nifH (A4R28_21935); nitrogenase molybdenum-iron protein beta chain: A4R28_21925.
  Nitrite => Nitric oxide. Nitric oxide + H2O + Ferricytochrome c <=> Nitrite + Ferrocytochrome c + H+ (R00783, EC 1.7.2.1). Catalysed by nitrite reductase (NO-forming): A4R28_30300.
  Nitrite => Nitric oxide. Nitric oxide + H2O + Oxidized azurin <=> Nitrite + Reduced azurin + H+ (R00785, EC 1.7.2.1). Catalysed by nitrite reductase (NO-forming): A4R28_30300.

Modules complete in this genome
  Assimilatory nitrate reduction, nitrate => ammonia (M00531)
  Nitrogen fixation, nitrogen => ammonia (M00175)
